PlantCoreMetabolism v2.0.0 (sshameer/Sorghum): genome-scale metabolic model of an organism or community that the file does not name
File sorghum_stem_onlyCentralMetabolism_model.xml in the GitHub repository sshameer/Sorghum.

The model has 983 reactions, 909 metabolites and 0 genes. Metabolites by compartment: plastid 314, cytoplasm 262, mitochondrion 125, peroxisome 60, biomass 55, vacuole 39, ph 24, extracellular 14, endoplasmic reticulum 6, mitochondrion innermembrane interacting with cristal space 4, mitochondrion innermembrane interacting with inter membrane space 4, thylakoid 1, mitochondrial intermembrane space 1.

Subsystems (reactions, genes):
- Reactions with no subsystem: 455, 0
- fattyacidbiosynthesis: 60, 0
- Exchange and demand reactions: 39, 0
- biosynthesisofphenolics: 24, 0
- gluconeogenesis: 23, 0
- TCAcyclevariationIV: 23, 0
- tRNAchargingpathway: 20, 0
- glycolysisI: 20, 0
- glycolysisIV(plantcytosol): 18, 0
- Calvin-Benson-Basshamcycle: 18, 0
- TCAcyclevariationIII(eukaryotic): 17, 0
- formaldehydeassimilationIII(dihydroxyacetonecycle): 16, 0
- Rubiscoshunt: 14, 0
- formylTHFbiosynthesisI: 13, 0
- glyoxylatecycle: 12, 0
- formylTHFbiosynthesisII: 12, 0
- folatetransformations: 11, 0
- histidinebiosynthesis: 10, 0
- superpathwayofglyoxylatecycle: 9, 0
- guanosinenucleotidesless thanigreater thandenovoless than/igreater thanbiosynthesis: 9, 0
- sucrosedegradationIII: 9, 0
- pentosephosphatepathway(oxidativebranch): 9, 0
- photorespiration: 9, 0
- lysinebiosynthesisVI: 8, 0
- aerobicrespiration--electrondonorII: 8, 0
- purinedegradationII(anaerobic): 8, 0
- aspartatedegradationII: 8, 0
- argininebiosynthesisII(acetylcycle): 7, 0
- aerobicrespiration--electrondonorIII: 7, 0
- leucinebiosynthesis: 7, 0
- chorismatebiosynthesis: 7, 0
- adenosinenucleotidesless thanigreater thandenovoless than/igreater thanbiosynthesis: 7, 0
- ascorbateglutathionecycle: 7, 0
- chlorophyllcycle: 7, 0
- tryptophanbiosynthesis: 6, 0
- starchbiosynthesis: 6, 0
- isoleucinebiosynthesisI(fromthreonine): 6, 0
- glyoxylatecycle, TCAcyclevariationIII(eukaryotic), TCAcyclevariationIV: 6, 0
- pentosephosphatepathway(non-oxidativebranch): 6, 0
- valinedegradationI: 6, 0
- citrullinebiosynthesis: 6, 0
- argininedegradationVI(arginase2pathway): 6, 0
- leucinedegradationI: 6, 0
- prolinebiosynthesisII(fromarginine): 6, 0
- Phosphatidylglycerolbiosynthesis: 6, 0
- argininebiosynthesisIII: 5, 0
- isoleucinebiosynthesisIV: 5, 0
- 5-aminoimidazoleribonucleotidebiosynthesisII: 5, 0
- ureacycle: 5, 0
- pyrimidineribonucleotidesinterconversion: 5, 0
- tyrosinedegradationI: 5, 0
- inosine-5'-phosphatebiosynthesisII: 5, 0
- nitratereductionII(assimilatory): 5, 0
- C4photosyntheticcarbonassimilationcycle: 5, 0
- isoleucinedegradationI: 5, 0
- oxidativeethanoldegradationI: 5, 0
- GDP-glucosebiosynthesis: 5, 0
- sucrosebiosynthesis: 5, 0
- starchdegradation: 5, 0
- prolinebiosynthesisIII: 5, 0
- prolinebiosynthesisI: 5, 0
- valinebiosynthesis: 5, 0
- ammoniaassimilationcycleII: 5, 0
- oxidativeethanoldegradationIII: 5, 0
- glycolysisI, gluconeogenesis, glycolysisIV(plantcytosol), formaldehydeassimilationIII(dihydroxyacetonecycle), Calvin-Benson-Basshamcycle: 4, 0
- xanthophyllcycle, antheraxanthinandviolaxanthinbiosynthesis: 4, 0
- antheraxanthinandviolaxanthinbiosynthesis: 4, 0
- xanthophyllcycle: 4, 0
- cholinebiosynthesisI: 4, 0
- NAD/NADHphosphorylationanddephosphorylation: 4, 0
- alaninedegradationII(toD-lactate): 4, 0
- glutamatedegradationIV: 4, 0
- colanicacidbuildingblocksbiosynthesis: 4, 0
- GDP-mannosebiosynthesisI: 4, 0
- GDP-mannosebiosynthesisII: 4, 0
- &beta: 4, 0
- -alaninebiosynthesisII: 4, 0
- β-alaninebiosynthesisII: 4, 0
- cysteinebiosynthesisI: 4, 0
- Rubiscoshunt, glycolysisI, gluconeogenesis, glycolysisIV(plantcytosol): 4, 0
- pentosephosphatepathway(non-oxidativebranch), Rubiscoshunt, pentosephosphatepathway(partial), formaldehydeassimilationIII(dihydroxyacetonecycle), Calvin-Benson-Basshamcycle: 4, 0
- pentosephosphatepathway(partial): 4, 0
- inosine-5'-phosphatebiosynthesisII, inosine-5'-phosphatebiosynthesisI: 4, 0
- inosine-5'-phosphatebiosynthesisI: 4, 0
- nitratereductionVI(assimilatory): 4, 0
- homoserinebiosynthesis: 4, 0
- argininedegradationI(arginasepathway): 4, 0
- uridine-5'-phosphatebiosynthesis: 4, 0
- purinedegradationIII(anaerobic): 4, 0
- glycogendegradationI: 4, 0
- glucoseandglucose-1-phosphatedegradation: 4, 0
- argininebiosynthesisIV: 4, 0
- folatepolyglutamylationI: 4, 0
- aspartatedegradationII, gluconeogenesis, superpathwayofglyoxylatecycle, glyoxylatecycle, TCAcyclevariationIII(eukaryotic), TCAcyclevariationIV: 4, 0
- aspartatedegradationII, glutamatedegradationII, TCAcyclevariationIV: 4, 0
- glutamatedegradationII: 4, 0
- argininebiosynthesisIII, ornithinebiosynthesis, argininebiosynthesisII(acetylcycle): 3, 0
- ornithinebiosynthesis: 3, 0
- phosphatidylcholinebiosynthesisII: 3, 0
- alaninedegradationII(toD-lactate), alaninebiosynthesisII: 3, 0
- alaninebiosynthesisII: 3, 0
- isoleucinebiosynthesisI(fromthreonine), isoleucinebiosynthesisIV: 3, 0
- serinebiosynthesis: 3, 0
- tyrosinebiosynthesisII: 3, 0
- fattyacidbiosynthesisinitiationI: 3, 0
- removalofsuperoxideradicals: 3, 0
- salvagepathwaysofpurinenucleosidesII(plant): 3, 0
- methioninebiosynthesisI: 3, 0
- cyanatedegradation: 3, 0
- lysinedegradationII: 3, 0
- argininebiosynthesisI: 3, 0
- phenylalaninebiosynthesisII: 3, 0
- sulfatereductionII(assimilatory): 3, 0
- glutathioneredoxreactionsI: 3, 0
- formaldehydeoxidationV(tetrahydrofolatepathway): 3, 0
- galactosedegradationII: 3, 0
- UDP-D-glucuronatebiosynthesis(fromless thanigreater thanmyoless than/igreater than-inositol): 3, 0
- tetrahydrofolatebiosynthesisI: 3, 0
- formylTHFbiosynthesisI, formylTHFbiosynthesisII, folatetransformations, glycinebiosynthesisI, purinedegradationII(anaerobic), folatepolyglutamylationI, photorespiration: 3, 0
- glycinebiosynthesisI: 3, 0
- photosynthesislightreactions: 3, 0
- nitratereductionII(assimilatory), glutaminebiosynthesis, ammoniaassimilationcycleII, nitratereductionVI(assimilatory): 3, 0
- glutaminebiosynthesis: 3, 0
- tyrosinebiosynthesisI: 3, 0
- methioninebiosynthesisII: 3, 0
- aerobicrespiration--electrondonorIII, aerobicrespiration--electrondonorII, NADHtocytochromeless_thanigreater_thanboless_than/igreater_thanoxidaseelectrontransfer, NADHtocytochromeless_thanigreater_thanbdless_than/igreater_thanoxidaseelectrontransfer, NAD/NADHphosphorylationanddephosphorylation: 2, 0
- NADHtocytochromeless thanigreater thanbdless than/igreater thanoxidaseelectrontransfer: 2, 0
- NADHtocytochromeless thanigreater thanboless than/igreater thanoxidaseelectrontransfer: 2, 0
- Rubiscoshunt, Calvin-Benson-Basshamcycle: 2, 0
- superpathwayofglyoxylatecycle, TCAcyclevariationIII(eukaryotic), TCAcyclevariationIV: 2, 0
- methylerythritolphosphatepathway: 2, 0
- starchbiosynthesis, glycogenbiosynthesisI(fromADP-D-Glucose): 2, 0
- glycogenbiosynthesisI(fromADP-D-Glucose): 2, 0
- less thanigreater thanmyoless than/igreater than-inositolbiosynthesis: 2, 0
- glutamatedegradationIV, 4-aminobutyratedegradationI: 2, 0
- 4-aminobutyratedegradationI: 2, 0
- CDP-diacylglycerolbiosynthesisII: 2, 0
- GDP-mannosemetabolism: 2, 0
- ascorbatebiosynthesisI(L-galactosepathway): 2, 0
- pyrimidineribonucleotidesinterconversion, salvagepathwaysofpyrimidineribonucleotides: 2, 0
- salvagepathwaysofpyrimidineribonucleotides: 2, 0
- lysinebiosynthesisVI, homoserinebiosynthesis: 2, 0
- purinedegradationI(aerobic): 2, 0
- formylTHFbiosynthesisI, formylTHFbiosynthesisII, folatetransformations, methioninebiosynthesisI: 2, 0
- glycolysisI, glycolysisIV(plantcytosol), formaldehydeassimilationIII(dihydroxyacetonecycle), Calvin-Benson-Basshamcycle: 2, 0
- methioninedegradationI(tohomocysteine): 2, 0
- less thanigreater thanSless than/igreater than-adenosyl-L-methioninecycle: 2, 0
- coniferinmetabolism: 2, 0
- glycolysisI, gluconeogenesis, formaldehydeassimilationIII(dihydroxyacetonecycle), Calvin-Benson-Basshamcycle: 2, 0
- purinedegradationIII(anaerobic), purinedegradationII(anaerobic), formateoxidationtoCOless_thansubgreater_than2less_than/subgreater_than: 2, 0
- formateoxidationtoCOless thansubgreater than2less than/subgreater than: 2, 0
- sucrosebiosynthesis, glycogendegradationI, glycogendegradationII, starchbiosynthesis, starchdegradation, GDP-glucosebiosynthesis, sucrosedegradationIII, glucoseandglucose-1-phosphatedegradation: 2, 0
- glycogendegradationII: 2, 0
- Rubiscoshunt, glycolysisI, glycolysisIV(plantcytosol): 2, 0
- isoleucinebiosynthesisI(fromthreonine), isoleucinebiosynthesisIV, isoleucinedegradationI, isoleucinedegradationII: 2, 0
- isoleucinedegradationII: 2, 0
- ureacycle, citrulline-nitricoxidecycle, argininebiosynthesisIII, argininebiosynthesisIV, argininebiosynthesisI, argininebiosynthesisII(acetylcycle): 2, 0
- citrulline-nitricoxidecycle: 2, 0
- tyrosinebiosynthesisIII: 2, 0
- gluconeogenesis, C4photosyntheticcarbonassimilationcycle: 2, 0
- aerobicrespiration--electrondonorIII, aerobicrespiration--electrondonorII, superpathwayofglyoxylatecycle, TCAcyclevariationIII(eukaryotic), TCAcyclevariationIV: 2, 0
- superpathwayofglycolysis,pyruvatedehydrogenase,TCA,andglyoxylatebypass, pyruvatefermentationtoacetateII: 2, 0
- andglyoxylatebypass: 2, 0
- TCA cycle I (prokaryotic): 2, 0
- pyruvatedehydrogenase: 2, 0
- superpathwayofglycolysis: 2, 0
- pyruvatefermentationtoacetateII: 2, 0
- UDP-D-xylosebiosynthesis: 2, 0
- CDP-diacylglycerolbiosynthesisI: 2, 0
- prolinebiosynthesisI, prolinebiosynthesisIII, prolinebiosynthesisII(fromarginine), argininedegradationVI(arginase2pathway): 2, 0
- ascorbateglutathionecycle, glutathioneredoxreactionsI, glutathioneredoxreactionsII: 2, 0
- glutathioneredoxreactionsII: 2, 0
- GDP-mannosebiosynthesisI, glycolysisI, gluconeogenesis, starchbiosynthesis, sucrosedegradationIII, sorbitolbiosynthesisI, GDP-mannosebiosynthesisII: 2, 0
- sorbitolbiosynthesisI: 2, 0
- triacylglycerolbiosynthesis: 2, 0
- glycolysisI, gluconeogenesis, glycolysisIV(plantcytosol), formaldehydeassimilationIII(dihydroxyacetonecycle): 2, 0
- threoninebiosynthesisfromhomoserine: 2, 0
- citrullinedegradation: 2, 0
- glycogendegradationI, trehalosedegradationII(trehalase), glycolysisIII, GDP-glucosebiosynthesis, trehalosedegradationV, glucoseandglucose-1-phosphatedegradation: 2, 0
- trehalosedegradationII(trehalase): 2, 0
- glycolysisIII: 2, 0
- trehalosedegradationV: 2, 0
- leucinedegradationI, leucinebiosynthesis, leucinedegradationIII: 2, 0
- leucinedegradationIII: 2, 0
- valinedegradationI, valinedegradationII, valinebiosynthesis: 2, 0
- valinedegradationII: 2, 0
- gluconeogenesis, C4photosyntheticcarbonassimilationcycle, TCAcyclevariationIV: 2, 0
- glycolysisI, glycolysisIV(plantcytosol): 2, 0
- oxidativeethanoldegradationIII, oxidativeethanoldegradationI: 2, 0
- oxidativeethanoldegradationIII, oxidativeethanoldegradationI, acetateconversiontoacetyl-CoA: 2, 0
- acetateconversiontoacetyl-CoA: 2, 0
- phosphatidylethanolaminebiosynthesisII: 2, 0
- homocysteineandcysteineinterconversion: 2, 0
- prolinebiosynthesisI, citrullinebiosynthesis, prolinebiosynthesisIII, prolinebiosynthesisII(fromarginine), argininedegradationI(arginasepathway), argininedegradationVI(arginase2pathway): 2, 0
- Lysophosphatidylcholinebiosynthesis: 2, 0
- monogalactosyldiacylglycerolbiosynthesis: 2, 0
- cholinebiosynthesisI, phosphatidylcholinebiosynthesisII, phosphatidylcholinebiosynthesisIV: 1, 0
- phosphatidylcholinebiosynthesisIV: 1, 0
- polyhydroxybutyratebiosynthesis, mevalonatepathway: 1, 0
- mevalonatepathway: 1, 0
- polyhydroxybutyratebiosynthesis: 1, 0
- glycinebiosynthesisIII: 1, 0
- fructandegradation: 1, 0
- glycolateandglyoxylatedegradationII, glyoxylatecycle: 1, 0
- glycolateandglyoxylatedegradationII: 1, 0
- ureadegradationII: 1, 0
- tetrapyrrolebiosynthesisI, tRNAchargingpathway: 1, 0
- tetrapyrrolebiosynthesisI: 1, 0
- isoleucinebiosynthesisI(fromthreonine), hypoglycinbiosynthesis: 1, 0
- hypoglycinbiosynthesis: 1, 0
- GDP-mannosebiosynthesisI, colanicacidbuildingblocksbiosynthesis, D-mannosedegradation, ascorbatebiosynthesisI(L-galactosepathway), mannitoldegradationII, GDP-mannosemetabolism, GDP-mannosebiosynthesisII: 1, 0
- mannitoldegradationII: 1, 0
- D-mannosedegradation: 1, 0
- vitaminEbiosynthesis, tyrosinedegradationI: 1, 0
- vitaminEbiosynthesis: 1, 0
- nitratereductionII(assimilatory), nitratereductionVI(assimilatory): 1, 0
- ureacycle, citrullinebiosynthesis, argininedegradationI(arginasepathway), argininedegradationVII(arginase3pathway), argininedegradationVI(arginase2pathway): 1, 0
- argininedegradationVII(arginase3pathway): 1, 0
- prolinedegradationII: 1, 0
- uratebiosynthesis, guanosinenucleotidesless_thanigreater_thandenovoless_than/igreater_thanbiosynthesis, purinedegradationI(aerobic), salvagepathwaysofpurinenucleosidesII(plant): 1, 0
- uratebiosynthesis: 1, 0
- GDP-mannosebiosynthesisI, colanicacidbuildingblocksbiosynthesis, ascorbatebiosynthesisI(L-galactosepathway), GDP-mannosemetabolism, GDP-mannosebiosynthesisII: 1, 0
- methioninedegradationI(tohomocysteine), less_thanigreater_thanSless_than/igreater_than-adenosyl-L-methioninecycle: 1, 0
- pyruvatefermentationtoethanolII, oxidativeethanoldegradationI: 1, 0
- pyruvatefermentationtoethanolII: 1, 0
- methioninedegradationI(tohomocysteine), S-adenosylmethioninebiosynthesis, ethylenebiosynthesisfrommethionine, less_thanigreater_thanSless_than/igreater_than-adenosyl-L-methioninecycle, 2'-deoxymugineicacidphytosiderophorebiosynthesis: 1, 0
- 2'-deoxymugineicacidphytosiderophorebiosynthesis: 1, 0
- S-adenosylmethioninebiosynthesis: 1, 0
- ethylenebiosynthesisfrommethionine: 1, 0
- TCAcyclevariationIII(eukaryotic), TCAcyclevariationIV: 1, 0
- L-cysteinedegradationII: 1, 0
- gluconeogenesis, superpathwayofglyoxylatecycle: 1, 0
- phenylalaninebiosynthesisII, tyrosinebiosynthesisII, tyrosinebiosynthesisIII: 1, 0
- cellulosebiosynthesis: 1, 0
- sulfatereductionI(assimilatory), sulfatereductionIII(dissimilatory), sulfiteoxidationIII, sulfatereductionII(assimilatory), sulfateactivationforsulfonation: 1, 0
- sulfatereductionI(assimilatory): 1, 0
- sulfatereductionIII(dissimilatory): 1, 0
- sulfateactivationforsulfonation: 1, 0
- sulfiteoxidationIII: 1, 0
- asparaginedegradationI: 1, 0
- Cholinebiosynthesis: 1, 0
- glycolateandglyoxylatedegradationI, photorespiration: 1, 0
- glycolateandglyoxylatedegradationI: 1, 0
- formylTHFbiosynthesisI, folatetransformations: 1, 0
- citrullinebiosynthesis, prolinebiosynthesisIII, prolinebiosynthesisII(fromarginine), argininebiosynthesisIV, argininedegradationI(arginasepathway), argininedegradationVI(arginase2pathway): 1, 0
- CDP-diacylglycerolbiosynthesisI, CDP-diacylglycerolbiosynthesisII: 1, 0
- PCbiosynthesis: 1, 0
- formylTHFbiosynthesisI, formylTHFbiosynthesisII, folatetransformations, purinedegradationIII(anaerobic), purinedegradationII(anaerobic), folatepolyglutamylationI, formaldehydeoxidationV(tetrahydrofolatepathway): 1, 0
- sucrosebiosynthesis, colanicacidbuildingblocksbiosynthesis, galactosedegradationII, UDP-galactosebiosynthesis(salvagepathwayfromgalactoseusingUDP-glucose), glycogenbiosynthesisII(fromUDP-D-Glucose), sucrosedegradationIII: 1, 0
- glycogenbiosynthesisII(fromUDP-D-Glucose): 1, 0
- UDP-galactosebiosynthesis(salvagepathwayfromgalactoseusingUDP-glucose): 1, 0
- PEbiosynthesis: 1, 0
- leucinedegradationI, mevalonatedegradation: 1, 0
- mevalonatedegradation: 1, 0
- formylTHFbiosynthesisI, tetrahydrofolatebiosynthesisII, formylTHFbiosynthesisII, tetrahydrofolatebiosynthesisI: 1, 0
- tetrahydrofolatebiosynthesisII: 1, 0
- CDP-diacylglycerolbiosynthesisI, triacylglycerolbiosynthesis: 1, 0
- glycinebiosynthesisIV: 1, 0
- cholinebiosynthesisI, phosphatidylcholinebiosynthesisII: 1, 0
- pentosephosphatepathway(non-oxidativebranch), Rubiscoshunt, formaldehydeassimilationIII(dihydroxyacetonecycle): 1, 0
- 5-aminoimidazoleribonucleotidebiosynthesisII, tetrahydrofolatebiosynthesisI: 1, 0
- sucrosedegradationIII, sucrosedegradationI: 1, 0
- sucrosedegradationI: 1, 0
- UDP-D-xylosebiosynthesis, colanicacidbuildingblocksbiosynthesis, galactosedegradationII: 1, 0
- glutamatedegradationIV, glutamatedependentacidresistance: 1, 0
- glutamatedependentacidresistance: 1, 0
- formylTHFbiosynthesisI, formylTHFbiosynthesisII, folatetransformations, photorespiration: 1, 0
- asparaginebiosynthesisII: 1, 0
- glutamatebiosynthesisV, ammoniaassimilationcycleII: 1, 0
- glutamatebiosynthesisV: 1, 0
- prolinebiosynthesis: 1, 0
- thioredoxinpathway: 1, 0
- xylanbiosynthesis: 1, 0
- PRPPbiosynthesisI: 1, 0
- formylTHFbiosynthesisI, formylTHFbiosynthesisII, folatetransformations: 1, 0
- cholinebiosynthesisIII, phosphatidylcholinebiosynthesisI, phosphatidylcholinebiosynthesisII: 1, 0
- phosphatidylcholinebiosynthesisI: 1, 0
- cholinebiosynthesisIII: 1, 0
- phenylalaninebiosynthesisI, phenylalaninebiosynthesisII, tyrosinebiosynthesisI, tyrosinebiosynthesisII, tyrosinebiosynthesisIII: 1, 0
- phenylalaninebiosynthesisI: 1, 0
- glutamatebiosynthesisIV, ammoniaassimilationcycleII: 1, 0
- glutamatebiosynthesisIV: 1, 0
- formylTHFbiosynthesisI, formylTHFbiosynthesisII, folatetransformations, purinedegradationIII(anaerobic), purinedegradationII(anaerobic), tetrahydrofolatebiosynthesisI, formaldehydeoxidationV(tetrahydrofolatepathway): 1, 0
- tyrosinedegradationIII, tyrosinebiosynthesisI: 1, 0
- tyrosinedegradationIII: 1, 0
- threoninebiosynthesisfromhomoserine, methioninebiosynthesisII: 1, 0
- chlorophyllcycle, chlorophyllless_thanigreater_thanaless_than/igreater_thanbiosynthesisI: 1, 0
- chlorophyllless thanigreater thanaless than/igreater thanbiosynthesisI: 1, 0
- citrullinedegradation, ureacycle, citrullinebiosynthesis, prolinebiosynthesisII(fromarginine), argininebiosynthesisIV, argininebiosynthesisI, argininebiosynthesisII(acetylcycle): 1, 0
- sulfiteoxidationIV: 1, 0
- pentosephosphatepathway(non-oxidativebranch), Rubiscoshunt, formaldehydeassimilationIII(dihydroxyacetonecycle), Calvin-Benson-Basshamcycle: 1, 0
- Fe(III)-reductionandFe(II)transport: 1, 0
- formylTHFbiosynthesisI, formylTHFbiosynthesisII: 1, 0
- acetyl-CoAbiosynthesis(fromcitrate): 1, 0
- purinedegradationI(aerobic), salvagepathwaysofpurinenucleosidesII(plant): 1, 0
- prolinebiosynthesisI, citrullinebiosynthesis: 1, 0
- 4-hydroxyphenylpyruvatebiosynthesis, tyrosinedegradationI: 1, 0
- 4-hydroxyphenylpyruvatebiosynthesis: 1, 0
- less_thanigreater_thanmyoless_than/igreater_than-inositolbiosynthesis, lipid-independentphytatebiosynthesis: 1, 0
- lipid-independentphytatebiosynthesis: 1, 0
- galactosedegradationII, sucrosedegradationIII: 1, 0
- phosphatidylethanolaminebiosynthesisII, cholinebiosynthesisI: 1, 0
- methioninebiosynthesisI, methioninebiosynthesisII, homocysteineandcysteineinterconversion: 1, 0
- formylTHFbiosynthesisI, formylTHFbiosynthesisII, folatetransformations, purinedegradationII(anaerobic), formaldehydeoxidationV(tetrahydrofolatepathway): 1, 0
- Triacylglycerolbiosynthesis: 1, 0
- digalactosyldiacylglycerolbiosynthesis: 1, 0
- Lysophosphatidylglycerolbiosynthesis: 1, 0
- Phosphatidylinositolbiosynthesis: 1, 0

Biomass reaction Biomass_tx: 0.207132 pTYR + 0.145426 pILE + 0.226147 pGLU + 1.8 K + 0.236522 pTHR + 0.167373 pHIS + 0.198098 pPHE + 0.232604 pALA + 0.33684 pSER + 0.00534007 pLEU + 0.58 Mg + 0.341537 pLYS + 0.158572 pVAL + 0.142032 pMET + 0.88 Ca + 0.144716 pASN + 0.132549 pGLN + 0.177173 pARG + 0.385554 pASP + 0.230941 pGLY =>